DIBOA-glucoside biosynthesis in an organism or community that the file does not name
Subsystem of metaCycRxns (SysBioChalmers/RAVEN), a genome-scale metabolic model of an organism or community that the file does not name. It holds 6 reactions.

reaction | equation | compartment | EC | gene rule | PMID
RXN0-2381: (1S,2R)-1-C-(indol-3-yl)glycerol 3-phosphate | Indoleglycerol phosphate ⇌ Glyceraldehyde3-phosphate + indol | several | 4.1.2.8 | - | -
RXN-6681: rxn05113 | indol + O2 + Red-NADPH-Hemoprotein-Reductases → Indolin-2-one + Flavin + H2O | several | 1.14.14.153 | - | -
RXN-6682: rxn05130 | Indolin-2-one + O2 + Red-NADPH-Hemoprotein-Reductases → Dioxindole + Flavin + H2O | several | 1.14.14.157 | - | -
RXN-6683: rxn05131 | Dioxindole + O2 + Red-NADPH-Hemoprotein-Reductases → HBOA + Flavin + H2O | several | 1.14.14.109 | - | -
RXN-6684: rxn05132 | HBOA + O2 + Red-NADPH-Hemoprotein-Reductases → DIBOA + Flavin + H+ + H2O | several | 1.14.14.110 | - | -
RXN-7021: 2,4-dihydrozy-2H-1,4-benzoxazin-3(4H)-one 2-D-glucosyltransferase | UDP-glucose + DIBOA → (2R)-4-hydroxy-3-oxo-3,4-dihydro-2H-1,4-benzoxazin-2-yl beta-D-glucopyranoside + UDP | several | 2.4.1.202 | - | -